Phospholipid Biosynthesis CL(15:0/16:1(9Z)/16:1(9Z)/25:1(9Z)) (PW761023)

Organism: Escherichia coli
Category: Metabolic

Summary:
Phospholipids are membrane components in E. coli. The major phospholipids of E. coli are phosphatidylethanolamine, phosphatidylglycerol and cardiolipin. All phospholipids contain sn-glycerol-3-phosphate esterified with fatty acids at the sn-1 and sn-2 positions. The reaction starts from a glycerone phosphate (dihydroxyacetone phosphate) produced in glycolysis. The glycerone phosphate is transformed to a sn-glycerol 3-phosphate (glycerol 3 phosphate) by NADPH driven glycerol-3-phosphate dehydrogenase. Sn-glycerol 3-phosphate is transformed to a 1-acyl-sn-glycerol 3-phosphate(1-oleyl-2-lyso-phosphatidate , 1-palmitoylglycerol 3-phosphate , 1-stearoyl-sn-glycerol 3-phosphate). This can be achieve by a sn-glycerol-3-phosphate 1-0-acyltransferase that interacts either with a long-chain acyl-CoA or with an acyl-[acp]. The 1-acyl-sn-glycerol 3-phosphate is transformed into a 1,2-diacyl-sn-glycerol 3-phosphate through a 1-acylglycerol-3-phosphate O-acyltransferase. This compound is then converted into a CPD-diacylglycerol through a CTP (phosphatidate cytididyltransferase. CPD-diacylglycerol can be transformed either to a L-1-phosphatidylserine or a L-1-phosphatidylglycerol-phosphate through a phosphatidylserine synthase or a phosphatidylglycerophosphate synthase respectively. The L-1-phosphatidylserine transforms into L-1-phosphatidylethanolamine through a phosphatidylserine decarboxylase, o the other hand L-1-phosphatidylglycerol-phosphate gets transformed into a L-1-phosphatidyl-glycerol through a phosphatidylglycerophosphatase. These 2 products combines produce a cardiolipin and a ethanolamine. The L-1 phosphatidyl-glycerol can also interact with cardiolipin synthase resulting in a glycerol and a cardiolipin.

References:
PMID 26443744